Cardiolipin Biosynthesis CL(20:4(5Z,8Z,11Z,14Z)/18:2(9Z,12Z)/20:4(5Z,8Z,11Z,14Z)/22:5(4Z,7Z,10Z,13Z,16Z)) (SMP0095151, PW096172)

Organism: Rattus norvegicus
Category: Metabolic

Description:
Cardiolipin (CL) is an important component of the inner mitochondrial membrane where it constitutes about 20% of the total lipid composition. It is essential for the optimal function of numerous enzymes that are involved in mitochondrial energy metabolism (Wikipedia). Cardiolipin biosynthesis occurs mainly in the mitochondria, but there also exists an alternative synthesis route for CDP-diacylglycerol that takes place in the endoplasmic reticulum. This second route may supplement this pathway. All membrane-localized enzymes are coloured dark green in the image. First, dihydroxyacetone phosphate (or glycerone phosphate) from glycolysis is used by the cytosolic enzyme glycerol-3-phosphate dehydrogenase [NAD(+)] to synthesize sn-glycerol 3-phosphate. Second, the mitochondrial outer membrane enzyme glycerol-3-phosphate acyltransferase esterifies an acyl-group to the sn-1 position of sn-glycerol 3-phosphate to form 1-acyl-sn-glycerol 3-phosphate (lysophosphatidic acid or LPA). Third, the enzyme 1-acyl-sn-glycerol-3-phosphate acyltransferase converts LPA into phosphatidic acid (PA or 1,2-diacyl-sn-glycerol 3-phosphate) by esterifying an acyl-group to the sn-2 position of the glycerol backbone. PA is then transferred to the inner mitochondrial membrane to continue cardiolipin synthesis. Fourth, magnesium-dependent phosphatidate cytidylyltransferase catalyzes the conversion of PA into CDP-diacylglycerol. Fifth, CDP-diacylglycerol--glycerol-3-phosphate 3-phosphatidyltransferase synthesizes phosphatidylglycerophosphate (PGP). Sixth, phosphatidylglycerophosphatase and protein-tyrosine phosphatase dephosphorylates PGP to form phosphatidylglycerol (PG). Last, cardiolipin synthase catalyzes the synthesis of cardiolipin by transferring a phosphatidyl group from a second CDP-diacylglycerol to PG. It requires a divalent metal cation cofactor.

Proteins:
Phosphatidate cytidylyltransferase (Cds2, G3V8W2); Phosphatidylglycerophosphatase and protein-tyrosine phosphatase 1 (Ptpmt1, G3V7B6); CDP-diacylglycerol--glycerol-3-phosphate 3-phosphatidyltransferase (Pgs1, D4A5W8); Cardiolipin synthase (CMP-forming) (Crls1, Q5U2V5); Glycerol-3-phosphate dehydrogenase [NAD(+)] (Gpd1l, D3ZAP9); Glycerol-3-phosphate acyltransferase 2, mitochondrial (Gpat2, D3ZI76); 1-acylglycerol-3-phosphate O-acyltransferase 1

Metabolites:
Arachidonyl-CoA; CDP-DG(20:4(5Z,8Z,11Z,14Z)/18:2(9Z,12Z)); CDP-DG(20:4(5Z,8Z,11Z,14Z)/22:5(4Z,7Z,10Z,13Z,16Z)); CL(20:4(5Z,8Z,11Z,14Z)/18:2(9Z,12Z)/20:4(5Z,8Z,11Z,14Z)/22:5(4Z,7Z,10Z,13Z,16Z)); Coenzyme A; Cytidine monophosphate; Cytidine triphosphate; Dihydroxyacetone phosphate; Glycerol 3-phosphate; Hydrogen Ion; LPA(20:4(5Z,8Z,11Z,14Z)/0:0); Linoleoyl-CoA; NAD; NADH; PA(20:4(5Z,8Z,11Z,14Z)/18:2(9Z,12Z)); PG(20:4(5Z,8Z,11Z,14Z)/18:2(9Z,12Z)); PGP(20:4(5Z,8Z,11Z,14Z)/18:2(9Z,12Z)); Phosphate; Pyrophosphate; Water

Reactions and transport:
1. NADH + Dihydroxyacetone phosphate + Hydrogen Ion => NAD + Glycerol 3-phosphate; catalyst: Glycerol-3-phosphate dehydrogenase [NAD(+)], cytoplasmic (Gpd1l)
2. Arachidonyl-CoA + Glycerol 3-phosphate => Coenzyme A + LPA(20:4(5Z,8Z,11Z,14Z)/0:0); catalyst: Glycerol-3-phosphate acyltransferase 2, mitochondrial (Gpat2)
3. Linoleoyl-CoA + LPA(20:4(5Z,8Z,11Z,14Z)/0:0) => Coenzyme A + PA(20:4(5Z,8Z,11Z,14Z)/18:2(9Z,12Z)); catalyst: 1-acylglycerol-3-phosphate O-acyltransferase 1
4. Transport: PA(20:4(5Z,8Z,11Z,14Z)/18:2(9Z,12Z)) [Mitochondrial Outer Membrane] => PA(20:4(5Z,8Z,11Z,14Z)/18:2(9Z,12Z)) [Mitochondrial Inner Membrane]
5. PA(20:4(5Z,8Z,11Z,14Z)/18:2(9Z,12Z)) + Cytidine triphosphate => CDP-DG(20:4(5Z,8Z,11Z,14Z)/18:2(9Z,12Z)) + Pyrophosphate; catalyst: Phosphatidate cytidylyltransferase (Cds2); EC 2.7.7.41
6. CDP-DG(20:4(5Z,8Z,11Z,14Z)/18:2(9Z,12Z)) + Glycerol 3-phosphate => Cytidine monophosphate + PGP(20:4(5Z,8Z,11Z,14Z)/18:2(9Z,12Z)); catalyst: CDP-diacylglycerol--glycerol-3-phosphate 3-phosphatidyltransferase (Pgs1); EC 2.7.8.5
7. Water + PGP(20:4(5Z,8Z,11Z,14Z)/18:2(9Z,12Z)) => PG(20:4(5Z,8Z,11Z,14Z)/18:2(9Z,12Z)) + Phosphate; catalyst: Phosphatidylglycerophosphatase and protein-tyrosine phosphatase 1 (Ptpmt1)
8. PG(20:4(5Z,8Z,11Z,14Z)/18:2(9Z,12Z)) + CDP-DG(20:4(5Z,8Z,11Z,14Z)/22:5(4Z,7Z,10Z,13Z,16Z)) => Cytidine monophosphate + CL(20:4(5Z,8Z,11Z,14Z)/18:2(9Z,12Z)/20:4(5Z,8Z,11Z,14Z)/22:5(4Z,7Z,10Z,13Z,16Z)); catalyst: Cardiolipin synthase (CMP-forming) (Crls1)

Linked pathways:
Glycolysis via Dihydroxyacetone phosphate